One subsystem of AGORA2 Lactobacillus buchneri ATCC 11577, a genome-scale metabolic model of Lactobacillus buchneri ATCC 11577, version 2.01: 16 reactions and 14 genes.
Reactions are grouped by the subsystem they have in other AGORA2 strains.

reaction | equation | compartment | EC | gene rule | PMID
1,4-beta-D-Glucan glucohydrolase | cellobiose + H2O → 2 D-glucose | cytoplasm | 3.2.1.21 | 525318.3.peg.1675 | -
beta-glucosidase (methyl-alpha-D-glucoside) | H2O + alpha-Methyl-D-glucoside ⇌ D-glucose + methanol | cytoplasm | 3.2.1.21 | 525318.3.peg.1675 | -
beta-glucosidase | H2O + beta-Methylglucoside ⇌ D-glucose + methanol | cytoplasm | 3.2.1.21 | 525318.3.peg.1675 | -
Maltose phosphorylase | Maltose + phosphate ⇌ beta D-Glucose 1-phosphate + D-glucose | cytoplasm | 2.4.1.8 | (525318.3.peg.259 and 525318.3.peg.260) or (525318.3.peg.259 and 525318.3.peg.260) or 525318.3.peg.747 | -
alpha,alpha-Trehalose:orthophosphate beta-D-glucosyltransferase | phosphate + Trehalose ⇌ beta D-Glucose 1-phosphate + D-glucose | cytoplasm | 2.4.1.64 | (525318.3.peg.259 and 525318.3.peg.260) or (525318.3.peg.259 and 525318.3.peg.260) or 525318.3.peg.747 | -
Maltodextrin glucosidase (dextrin) | Dextrin + 5 H2O → 6 D-glucose | cytoplasm | 3.2.1.20 | 525318.3.peg.305 or 525318.3.peg.413 or (525318.3.peg.646 and 525318.3.peg.647) | -
Isomaltose 6-alpha-D-glucanohydrolase | H2O + Isomaltose, Brachiose → 2 D-glucose | cytoplasm | 3.2.1.10 | 525318.3.peg.305 or 525318.3.peg.413 or (525318.3.peg.646 and 525318.3.peg.647) | -
Maltodextrin glucosidase (maltoheptaose) | H2O + maltoheptaose → D-glucose + Maltohexaose | cytoplasm | 3.2.1.1 | 525318.3.peg.305 or 525318.3.peg.413 or (525318.3.peg.646 and 525318.3.peg.647) | -
Maltodextrin glucosidase (maltohexaose) | H2O + Maltohexaose → D-glucose + maltopentaose | cytoplasm | 3.2.1.1 | 525318.3.peg.305 or 525318.3.peg.413 or (525318.3.peg.646 and 525318.3.peg.647) | -
Maltodextrin glucosidase (maltopentaose) | H2O + maltopentaose → D-glucose + Maltotetraose | cytoplasm | 3.2.1.1 | 525318.3.peg.305 or 525318.3.peg.413 or (525318.3.peg.646 and 525318.3.peg.647) | -
Maltodextrin glucosidase (maltotetraose) | H2O + Maltotetraose → D-glucose + maltotriose | cytoplasm | 3.2.1.1 | 525318.3.peg.305 or 525318.3.peg.413 or (525318.3.peg.646 and 525318.3.peg.647) | -
Maltodextrin Glucosidase (Maltotriose) | H2O + maltotriose → D-glucose + Maltose | cytoplasm | 3.2.1.20 | 525318.3.peg.305 or 525318.3.peg.413 or (525318.3.peg.646 and 525318.3.peg.647) | -
Alpha-Glucosidase | H2O + Maltose → 2 D-glucose | cytoplasm | 3.2.1.20 | 525318.3.peg.1197 or 525318.3.peg.305 or 525318.3.peg.413 or (525318.3.peg.646 and 525318.3.peg.647) | -
maltose O-acetyltransferase | Acetyl-CoA + Maltose ⇌ Acetyl-maltose + CoA | cytoplasm | 2.3.1.79 | 525318.3.peg.1137 or 525318.3.peg.1672 or 525318.3.peg.987 | -
trehalose-6-phosphate hydrolase | H2O + alpha,alpha-Trehalose 6-phosphate → D-Glucose 6-phosphate + D-glucose | cytoplasm | 3.2.1.93 | 525318.3.peg.486 | -
trehalose 6-phosphate:phosphate b-D-glucosyltransferase | phosphate + alpha,alpha-Trehalose 6-phosphate ⇌ D-Glucose 1-phosphate + D-Glucose 6-phosphate | cytoplasm | 2.4.1.216 | 525318.3.peg.2342 | -

Genes: 525318.3.peg.1675, 525318.3.peg.305, 525318.3.peg.413, 525318.3.peg.646, 525318.3.peg.647, 525318.3.peg.1197, 525318.3.peg.1137, 525318.3.peg.1672, 525318.3.peg.987, 525318.3.peg.259, 525318.3.peg.260, 525318.3.peg.747, 525318.3.peg.486, 525318.3.peg.2342

Subsystem: Starch and sucrose metabolism